halo_metacyc_kegg (Halo-GEM): androstenedione degradation
Organism: an organism that the file does not name
5 reactions and 4 genes.

1. acyl-CoA synthetase;3-[(3aS,4S,7aS)-7a-methyl-1,5-dioxo-octahydro-1H-inden-4-yl]propanoyl:CoA ligase (RXN-12746), EC 6.2.1.41
   ATP + CoA + 3-[(3aS,4S,7aS)-7a-methyl-1,5-dioxo-octahydro-1H-inden-4-yl]propanoate → AMP + 3-[(3aS,4S,7aS)-7a-methyl-1,5-dioxo-octahydro-1H-inden-4-yl]propanoyl-CoA + diphosphate  (system)
   Genes: TD01GL002207

2. 4-hydroxy-2-oxohexanoate aldolase (RXN-12735), EC 4.1.3.43
   (S)-4-hydroxy-2-oxohexanoate ⇌ 1-propanal + pyruvate  (system)
   Genes: TD01GL000436
   Evidence: PMID 16151114

3. CoA-dependent propionaldehyde dehydrogenase;propanal dehydrogenase (RXN-12736), EC 1.2.1.87
   CoA + 1-propanal + NAD+ ⇌ NADH + propanoyl-CoA + H+  (system)
   Genes: TD01GL000435

4. 1,4-androstadiene-3,17-dione 9alpha-hydroxylase;androsta-1,4-diene-3,17-dione 9alpha-hydroxylase;3-ketosteroid 9alpha-hydroxylase (RXN-12691), EC 1.14.15.30
   androsta-1,4-diene-3,17-dione + oxygen + 2 H+ + 2 Reduced-ferredoxins → 9alpha-hydroxyandrosta-1,4-diene-3,17-dione + 2 Oxidized-ferredoxins + H2O  (system)
   Genes: TD01GL000422
   Evidence: PMID 19561185

5. R09885 (RXN-12715)
   9alpha-hydroxyandrosta-1,4-diene-3,17-dione → 3-hydroxy-9,10-secoandrosta-1,3,5(10)-triene-9,17-dione  (system)

Genes: TD01GL002207, TD01GL000436, TD01GL000435, TD01GL000422